Path2Models BMID000000142151: Starch and sucrose metabolism
Organism: Treponema pallidum subsp. pallidum (strain Chicago)
5 reactions and 3 genes.
The model assigns no subsystems; reactions are grouped by the KEGG pathway of their KEGG reaction, so a group may be only a fragment of its pathway. Arrows are two-way because the pipeline did not curate directions.

1. alpha-D-Glucose 6-phosphate ketol-isomerase (MNXR35757_i), EC 5.3.1.9
   beta-D-fructofuranose 6-phosphate(2-) <-> alpha-D-glucose 6-phosphate(2-)  (intracellular)
   Genes: TPChic_0475

2. alpha-D-Glucose 1-phosphate 1,6-phosphomutase (MNXR34277_i), EC 5.4.2.10, 5.4.2.2, 5.4.2.5, 5.4.2.6, 5.4.2.8
   alpha-D-glucose 6-phosphate(2-) <-> alpha-D-glucose 1-phosphate(2-)  (intracellular)
   Genes: TPChic_0642

3. ATP:alpha-D-glucose 6-phosphotransferase (MNXR14890_i), EC 2.7.1.1, 2.7.1.2
   H(+) + alpha-D-glucose 6-phosphate(2-) + ADP <-> ATP + alpha-D-glucose  (intracellular)
   Genes: TPChic_0505

4. alpha-D-Glucose 6-phosphate phosphohydrolase (MNXR14892_i), EC 3.1.3.9
   H2O + alpha-D-glucose 6-phosphate(2-) <-> phosphate + alpha-D-glucose  (intracellular)
   Genes: TPChic_0505

5. ATP:D-fructose 6-phosphotransferase (MNXR35952_i), EC 2.7.1.1, 2.7.1.4
   H(+) + ADP + beta-D-fructofuranose 6-phosphate(2-) <-> beta-D-fructofuranose + ATP  (intracellular)
   Genes: TPChic_0505

Genes: TPChic_0475, TPChic_0642, TPChic_0505